A KEGG organism pathway
Organism: Pseudomonas solani PSBB082 (Prokaryotes > Bacteria > other Gammaproteobacteria > Pseudomonas)
Projected from a reference pathway through KEGG orthologs, so not all of it need apply to this organism.
Only part of this genome's gene assignments is listed here. (part 1 of 3)

Reaction sequence 1 (genes listed for only part of it):
Step 1: Palmitoyl-CoA <=> trans-Hexadec-2-enoyl-CoA. Reaction R01279.
Step 2: trans-Hexadec-2-enoyl-CoA <=> (S)-3-Hydroxyhexadecanoyl-CoA. (S)-3-Hydroxyhexadecanoyl-CoA <=> trans-Hexadec-2-enoyl-CoA + H2O (R04738, EC 4.2.1.17). Catalysed by 3-hydroxyacyl-CoA dehydrogenase / enoyl-CoA hydratase / 3-hydroxybutyryl-CoA epimerase / enoyl-CoA isomerase: fadB (ACSC9U_16380).
Step 3: (S)-3-Hydroxyhexadecanoyl-CoA <=> 3-Oxopalmitoyl-CoA. (S)-3-Hydroxyhexadecanoyl-CoA + NAD+ <=> 3-Oxopalmitoyl-CoA + NADH + H+ (R04737, EC 1.1.1.35). Catalysed by 3-hydroxyacyl-CoA dehydrogenase / enoyl-CoA hydratase / 3-hydroxybutyryl-CoA epimerase / enoyl-CoA isomerase: fadB.
Step 4: 3-Oxopalmitoyl-CoA <=> Tetradecanoyl-CoA + Acetyl-CoA. Tetradecanoyl-CoA + Acetyl-CoA <=> CoA + 3-Oxopalmitoyl-CoA (R03991, EC 2.3.1.16). Catalysed by acetyl-CoA acyltransferase: fadA (ACSC9U_16375).
Step 5: Tetradecanoyl-CoA <=> trans-Tetradec-2-enoyl-CoA. Reaction R03990.
Step 6: trans-Tetradec-2-enoyl-CoA <=> (S)-3-Hydroxytetradecanoyl-CoA. (S)-3-Hydroxytetradecanoyl-CoA <=> trans-Tetradec-2-enoyl-CoA + H2O (R04740, EC 4.2.1.17). Catalysed by 3-hydroxyacyl-CoA dehydrogenase / enoyl-CoA hydratase / 3-hydroxybutyryl-CoA epimerase / enoyl-CoA isomerase: fadB.
Step 7: (S)-3-Hydroxytetradecanoyl-CoA <=> 3-Oxotetradecanoyl-CoA. (S)-3-Hydroxytetradecanoyl-CoA + NAD+ <=> 3-Oxotetradecanoyl-CoA + NADH (R04739, EC 1.1.1.35). Catalysed by 3-hydroxyacyl-CoA dehydrogenase / enoyl-CoA hydratase / 3-hydroxybutyryl-CoA epimerase / enoyl-CoA isomerase: fadB.
Step 8: 3-Oxotetradecanoyl-CoA <=> Lauroyl-CoA + Acetyl-CoA. Lauroyl-CoA + Acetyl-CoA <=> CoA + 3-Oxotetradecanoyl-CoA (R03858, EC 2.3.1.16). Catalysed by acetyl-CoA acyltransferase: fadA.
Step 9: Lauroyl-CoA <=> 2-trans-Dodecenoyl-CoA. Reaction R03857.
Step 10: 2-trans-Dodecenoyl-CoA <=> (S)-3-Hydroxydodecanoyl-CoA. (S)-3-Hydroxydodecanoyl-CoA <=> 2-trans-Dodecenoyl-CoA + H2O (R04170, EC 4.2.1.17). Catalysed by 3-hydroxyacyl-CoA dehydrogenase / enoyl-CoA hydratase / 3-hydroxybutyryl-CoA epimerase / enoyl-CoA isomerase: fadB.
Step 11: (S)-3-Hydroxydodecanoyl-CoA <=> 3-Oxododecanoyl-CoA. (S)-3-Hydroxydodecanoyl-CoA + NAD+ <=> 3-Oxododecanoyl-CoA + NADH + H+ (R04741, EC 1.1.1.35). Catalysed by 3-hydroxyacyl-CoA dehydrogenase / enoyl-CoA hydratase / 3-hydroxybutyryl-CoA epimerase / enoyl-CoA isomerase: fadB.
Step 12: 3-Oxododecanoyl-CoA <=> Decanoyl-CoA + Acetyl-CoA. Decanoyl-CoA + Acetyl-CoA <=> CoA + 3-Oxododecanoyl-CoA (R04742, EC 2.3.1.16). Catalysed by acetyl-CoA acyltransferase: fadA.
Step 13: Decanoyl-CoA <=> trans-Dec-2-enoyl-CoA. Reaction R04754.
Step 14: trans-Dec-2-enoyl-CoA <=> (S)-Hydroxydecanoyl-CoA. (S)-Hydroxydecanoyl-CoA <=> trans-Dec-2-enoyl-CoA + H2O (R04744, EC 4.2.1.17). Catalysed by 3-hydroxyacyl-CoA dehydrogenase / enoyl-CoA hydratase / 3-hydroxybutyryl-CoA epimerase / enoyl-CoA isomerase: fadB.
Step 15: (S)-Hydroxydecanoyl-CoA <=> 3-Oxodecanoyl-CoA. Reaction R04743.
Step 16: 3-Oxodecanoyl-CoA <=> Octanoyl-CoA + Acetyl-CoA. Octanoyl-CoA + Acetyl-CoA <=> CoA + 3-Oxodecanoyl-CoA (R03778, EC 2.3.1.16). Catalysed by acetyl-CoA acyltransferase: fadA.
Step 17: Octanoyl-CoA <=> trans-Oct-2-enoyl-CoA. Reaction R03777.
Step 18: trans-Oct-2-enoyl-CoA <=> (S)-3-Hydroxyoctanoyl-CoA. (S)-3-Hydroxyoctanoyl-CoA <=> trans-Oct-2-enoyl-CoA + H2O (R04746, EC 4.2.1.17). Catalysed by 3-hydroxyacyl-CoA dehydrogenase / enoyl-CoA hydratase / 3-hydroxybutyryl-CoA epimerase / enoyl-CoA isomerase: fadB.
Step 19: (S)-3-Hydroxyoctanoyl-CoA <=> 3-Oxooctanoyl-CoA. (S)-3-Hydroxyoctanoyl-CoA + NAD+ <=> 3-Oxooctanoyl-CoA + NADH + H+ (R04745, EC 1.1.1.35). Catalysed by 3-hydroxyacyl-CoA dehydrogenase / enoyl-CoA hydratase / 3-hydroxybutyryl-CoA epimerase / enoyl-CoA isomerase: fadB.
Step 20: 3-Oxooctanoyl-CoA <=> Hexanoyl-CoA + Acetyl-CoA. Hexanoyl-CoA + Acetyl-CoA <=> CoA + 3-Oxooctanoyl-CoA (R04747, EC 2.3.1.16). Catalysed by acetyl-CoA acyltransferase: fadA.
Step 21: Hexanoyl-CoA <=> trans-Hex-2-enoyl-CoA. Reaction R04751.
Step 22: trans-Hex-2-enoyl-CoA <=> (S)-Hydroxyhexanoyl-CoA. (S)-Hydroxyhexanoyl-CoA <=> trans-Hex-2-enoyl-CoA + H2O (R04749, EC 4.2.1.17). Catalysed by 3-hydroxyacyl-CoA dehydrogenase / enoyl-CoA hydratase / 3-hydroxybutyryl-CoA epimerase / enoyl-CoA isomerase: fadB.
Step 23: (S)-Hydroxyhexanoyl-CoA <=> 3-Oxohexanoyl-CoA. (S)-Hydroxyhexanoyl-CoA + NAD+ <=> 3-Oxohexanoyl-CoA + NADH + H+ (R04748, EC 1.1.1.35). Catalysed by 3-hydroxyacyl-CoA dehydrogenase / enoyl-CoA hydratase / 3-hydroxybutyryl-CoA epimerase / enoyl-CoA isomerase: fadB.
Step 24: 3-Oxohexanoyl-CoA <=> Butanoyl-CoA + Acetyl-CoA. Acetyl-CoA + Butanoyl-CoA <=> CoA + 3-Oxohexanoyl-CoA (R01177, EC 2.3.1.16). Catalysed by acetyl-CoA acyltransferase: fadA.
Step 25: Butanoyl-CoA <=> Crotonoyl-CoA. Reaction R01175.
Step 26: Crotonoyl-CoA <=> (S)-3-Hydroxybutanoyl-CoA. (S)-3-Hydroxybutanoyl-CoA <=> Crotonoyl-CoA + H2O (R03026, EC 4.2.1.17). Catalysed by 3-hydroxyacyl-CoA dehydrogenase / enoyl-CoA hydratase / 3-hydroxybutyryl-CoA epimerase / enoyl-CoA isomerase: fadB.
Step 27: (S)-3-Hydroxybutanoyl-CoA <=> Acetoacetyl-CoA. (S)-3-Hydroxybutanoyl-CoA + NAD+ <=> Acetoacetyl-CoA + NADH + H+ (R01975, EC 1.1.1.35). Catalysed by 3-hydroxyacyl-CoA dehydrogenase / enoyl-CoA hydratase / 3-hydroxybutyryl-CoA epimerase / enoyl-CoA isomerase: fadB.
Step 28: Acetoacetyl-CoA <=> Acetyl-CoA. 2 Acetyl-CoA <=> CoA + Acetoacetyl-CoA (R00238, EC 2.3.1.16). Catalysed by acetyl-CoA acyltransferase: fadA.

Reaction sequence 2:
Step 1: Oxaloacetate + Acetyl-CoA <=> Citrate. Citrate + CoA <=> Acetyl-CoA + H2O + Oxaloacetate (R00351, EC 2.3.3.5). Catalysed by 2-methylcitrate synthase: prpC (ACSC9U_15590).
Step 2: Citrate <=> Isocitrate. Citrate <=> cis-Aconitate + H2O (R01325, EC 4.2.1.3). Catalysed by aconitate hydratase 2 / 2-methylisocitrate dehydratase: acnB (ACSC9U_15445). Then: Isocitrate <=> cis-Aconitate + H2O (R01900, EC 4.2.1.3). Catalysed by aconitate hydratase 2 / 2-methylisocitrate dehydratase: acnB. Alternatively: Citrate <=> Isocitrate (R01324, EC 4.2.1.3). Catalysed by aconitate hydratase 2 / 2-methylisocitrate dehydratase: acnB.
Step 3: Isocitrate <=> 2-Oxoglutarate. Isocitrate + NADP+ <=> Oxalosuccinate + NADPH + H+ (R01899, EC 1.1.1.42). Catalysed by isocitrate dehydrogenase: icd (ACSC9U_08710). Then: Oxalosuccinate <=> 2-Oxoglutarate + CO2 (R00268, EC 1.1.1.42). Catalysed by isocitrate dehydrogenase: icd. Alternatively: Isocitrate + NADP+ <=> 2-Oxoglutarate + CO2 + NADPH + H+ (R00267, EC 1.1.1.42). Catalysed by isocitrate dehydrogenase: icd.

Reaction sequence 3 (genes listed for only part of it):
Step 1: 5-Phospho-alpha-D-ribose 1-diphosphate + L-Glutamine <=> 5-Phosphoribosylamine. 5-Phosphoribosylamine + Diphosphate + L-Glutamate <=> L-Glutamine + 5-Phospho-alpha-D-ribose 1-diphosphate + H2O (R01072, EC 2.4.2.14). Catalysed by amidophosphoribosyltransferase: purF (ACSC9U_16840).
Step 2: 5-Phosphoribosylamine <=> 5'-Phosphoribosylglycinamide. Reaction R04144.
Step 3: 5'-Phosphoribosylglycinamide <=> 5'-Phosphoribosyl-N-formylglycinamide. Reaction R04325 or R06974.
Step 4: 5'-Phosphoribosyl-N-formylglycinamide <=> 2-(Formamido)-N1-(5'-phosphoribosyl)acetamidine. ATP + 5'-Phosphoribosyl-N-formylglycinamide + L-Glutamine + H2O <=> ADP + Orthophosphate + 2-(Formamido)-N1-(5'-phosphoribosyl)acetamidine + L-Glutamate (R04463, EC 6.3.5.3). Catalysed by phosphoribosylformylglycinamidine synthase: purL (ACSC9U_01515).
Step 5: 2-(Formamido)-N1-(5'-phosphoribosyl)acetamidine <=> Aminoimidazole ribotide. ATP + 2-(Formamido)-N1-(5'-phosphoribosyl)acetamidine <=> ADP + Orthophosphate + Aminoimidazole ribotide (R04208, EC 6.3.3.1). Catalysed by phosphoribosylformylglycinamidine cyclo-ligase: purM (ACSC9U_02645).
Step 6: Aminoimidazole ribotide <=> 5-Carboxyamino-1-(5-phospho-D-ribosyl)imidazole. Reaction R07404.
Step 7: 5-Carboxyamino-1-(5-phospho-D-ribosyl)imidazole <=> 1-(5-Phospho-D-ribosyl)-5-amino-4-imidazolecarboxylate. Reaction R07405.
Step 8: 1-(5-Phospho-D-ribosyl)-5-amino-4-imidazolecarboxylate <=> 1-(5'-Phosphoribosyl)-5-amino-4-(N-succinocarboxamide)-imidazole. Reaction R04591.
Step 9: 1-(5'-Phosphoribosyl)-5-amino-4-(N-succinocarboxamide)-imidazole <=> 1-(5'-Phosphoribosyl)-5-amino-4-imidazolecarboxamide. 1-(5'-Phosphoribosyl)-5-amino-4-(N-succinocarboxamide)-imidazole <=> Fumarate + 1-(5'-Phosphoribosyl)-5-amino-4-imidazolecarboxamide (R04559, EC 4.3.2.2). Catalysed by adenylosuccinate lyase: purB (ACSC9U_08690).
Step 10: 1-(5'-Phosphoribosyl)-5-amino-4-imidazolecarboxamide <=> 1-(5'-Phosphoribosyl)-5-formamido-4-imidazolecarboxamide. 10-Formyltetrahydrofolate + 1-(5'-Phosphoribosyl)-5-amino-4-imidazolecarboxamide <=> Tetrahydrofolate + 1-(5'-Phosphoribosyl)-5-formamido-4-imidazolecarboxamide (R04560, EC 2.1.2.3). Catalysed by phosphoribosylaminoimidazolecarboxamide formyltransferase / IMP cyclohydrolase: purH (ACSC9U_22020).
Step 11: 1-(5'-Phosphoribosyl)-5-formamido-4-imidazolecarboxamide <=> IMP. IMP + H2O <=> 1-(5'-Phosphoribosyl)-5-formamido-4-imidazolecarboxamide (R01127, EC 3.5.4.10). Catalysed by phosphoribosylaminoimidazolecarboxamide formyltransferase / IMP cyclohydrolase: purH.

Reaction sequence 4 (genes listed for only part of it):
Step 1: L-Aspartate <=> 4-Phospho-L-aspartate. Reaction R00480.
Step 2: 4-Phospho-L-aspartate <=> L-Aspartate 4-semialdehyde. L-Aspartate 4-semialdehyde + Orthophosphate + NADP+ <=> 4-Phospho-L-aspartate + NADPH + H+ (R02291, EC 1.2.1.11). Catalysed by aspartate-semialdehyde dehydrogenase: asd (ACSC9U_16885).
Step 3: L-Aspartate 4-semialdehyde <=> (2S,4S)-4-Hydroxy-2,3,4,5-tetrahydrodipicolinate. Reaction R10147.
Step 4: (2S,4S)-4-Hydroxy-2,3,4,5-tetrahydrodipicolinate <=> 2,3,4,5-Tetrahydrodipicolinate. 2,3,4,5-Tetrahydrodipicolinate + NAD+ + H2O <=> (2S,4S)-4-Hydroxy-2,3,4,5-tetrahydrodipicolinate + NADH + H+ (R04198, EC 1.17.1.8). Catalysed by 4-hydroxy-tetrahydrodipicolinate reductase: dapB (ACSC9U_29830). Alternatively: 2,3,4,5-Tetrahydrodipicolinate + NADP+ + H2O <=> (2S,4S)-4-Hydroxy-2,3,4,5-tetrahydrodipicolinate + NADPH + H+ (R04199, EC 1.17.1.8). Catalysed by 4-hydroxy-tetrahydrodipicolinate reductase: dapB.
Step 5: 2,3,4,5-Tetrahydrodipicolinate <=> N-Succinyl-2-L-amino-6-oxoheptanedioate. Succinyl-CoA + 2,3,4,5-Tetrahydrodipicolinate + H2O <=> CoA + N-Succinyl-2-L-amino-6-oxoheptanedioate (R04365, EC 2.3.1.117). Catalysed by 2,3,4,5-tetrahydropyridine-2,6-dicarboxylate N-succinyltransferase: dapD (ACSC9U_02180).
Step 6: N-Succinyl-2-L-amino-6-oxoheptanedioate <=> N-Succinyl-LL-2,6-diaminoheptanedioate. Reaction R04475.
Step 7: N-Succinyl-LL-2,6-diaminoheptanedioate <=> LL-2,6-Diaminoheptanedioate. N-Succinyl-LL-2,6-diaminoheptanedioate + H2O <=> Succinate + LL-2,6-Diaminoheptanedioate (R02734, EC 3.5.1.18). Catalysed by succinyl-diaminopimelate desuccinylase: dapE (ACSC9U_02150).
Step 8: LL-2,6-Diaminoheptanedioate <=> meso-2,6-Diaminoheptanedioate (R02735, EC 5.1.1.7). Catalysed by diaminopimelate epimerase: dapF (ACSC9U_26640).
Step 9: meso-2,6-Diaminoheptanedioate <=> L-Lysine. Reaction R00451.

Reaction sequence 5 (genes listed for only part of it):
Step 1: Benzoate <=> (1R,6S)-1,6-Dihydroxycyclohexa-2,4-diene-1-carboxylate. Benzoate + NADH + H+ + Oxygen <=> (1R,6S)-1,6-Dihydroxycyclohexa-2,4-diene-1-carboxylate + NAD+ (R05621, EC 1.14.12.10). Catalysed by benzoate/toluate 1,2-dioxygenase subunit alpha: benA (ACSC9U_11490); benzoate/toluate 1,2-dioxygenase subunit beta: benB (ACSC9U_11485); benzoate/toluate 1,2-dioxygenase reductase component: benC (ACSC9U_11480).
Step 2: (1R,6S)-1,6-Dihydroxycyclohexa-2,4-diene-1-carboxylate <=> Catechol. Reaction R00813.
Step 3: New starting compound: Toluate <=> cis-1,2-Dihydroxy-4-methylcyclohexa-3,5-diene-1-carboxylate. Toluate + Oxygen + NADH + H+ <=> cis-1,2-Dihydroxy-4-methylcyclohexa-3,5-diene-1-carboxylate + NAD+ (R05290, EC 1.14.12.-). Catalysed by benzoate/toluate 1,2-dioxygenase subunit alpha: benA; benzoate/toluate 1,2-dioxygenase subunit beta: benB; benzoate/toluate 1,2-dioxygenase reductase component: benC.
Step 4: cis-1,2-Dihydroxy-4-methylcyclohexa-3,5-diene-1-carboxylate <=> 4-Methylcatechol. Reaction R05292.
Step 5: New starting compound: o-Toluate <=> 1,2-Dihydroxy-6-methylcyclohexa-3,5-dienecarboxylate. o-Toluate + Oxygen + NADH + H+ <=> 1,2-Dihydroxy-6-methylcyclohexa-3,5-dienecarboxylate + NAD+ (R05428, EC 1.14.12.-). Catalysed by benzoate/toluate 1,2-dioxygenase subunit alpha: benA; benzoate/toluate 1,2-dioxygenase subunit beta: benB; benzoate/toluate 1,2-dioxygenase reductase component: benC.
Step 6: 1,2-Dihydroxy-6-methylcyclohexa-3,5-dienecarboxylate <=> 2,3-Dihydroxytoluene. Reaction R05314.
Step 7: New starting compound: m-Methylbenzoate <=> 1,6-Dihydroxy-5-methylcyclohexa-2,4-dienecarboxylate. m-Methylbenzoate + NADH + Oxygen + H+ <=> 1,6-Dihydroxy-5-methylcyclohexa-2,4-dienecarboxylate + NAD+ (R05665, EC 1.14.12.-). Catalysed by benzoate/toluate 1,2-dioxygenase subunit alpha: benA; benzoate/toluate 1,2-dioxygenase subunit beta: benB; benzoate/toluate 1,2-dioxygenase reductase component: benC.
Step 8: 1,6-Dihydroxy-5-methylcyclohexa-2,4-dienecarboxylate <=> 2,3-Dihydroxytoluene. Reaction R05309.

Reaction sequence 6 (genes listed for only part of it):
Step 1: D-Fructose 6-phosphate <=> D-Glucosamine 6-phosphate. L-Glutamine + D-Fructose 6-phosphate <=> L-Glutamate + D-Glucosamine 6-phosphate (R00768, EC 2.6.1.16). Catalysed by glutamine---fructose-6-phosphate transaminase (isomerizing): glmS (ACSC9U_25360).
Step 2: D-Glucosamine 6-phosphate <=> alpha-D-Glucosamine 1-phosphate. Reaction R02060.
Step 3: alpha-D-Glucosamine 1-phosphate <=> N-Acetyl-alpha-D-glucosamine 1-phosphate. Acetyl-CoA + alpha-D-Glucosamine 1-phosphate <=> CoA + N-Acetyl-alpha-D-glucosamine 1-phosphate (R05332, EC 2.3.1.157). Catalysed by bifunctional UDP-N-acetylglucosamine pyrophosphorylase / glucosamine-1-phosphate N-acetyltransferase: glmU (ACSC9U_25370).
Step 4: N-Acetyl-alpha-D-glucosamine 1-phosphate <=> UDP-N-acetyl-alpha-D-glucosamine. UTP + N-Acetyl-alpha-D-glucosamine 1-phosphate <=> Diphosphate + UDP-N-acetyl-alpha-D-glucosamine (R00416, EC 2.7.7.23). Catalysed by bifunctional UDP-N-acetylglucosamine pyrophosphorylase / glucosamine-1-phosphate N-acetyltransferase: glmU.
Step 5: UDP-N-acetyl-alpha-D-glucosamine <=> UDP-N-acetyl-3-(1-carboxyvinyl)-D-glucosamine. Phosphoenolpyruvate + UDP-N-acetyl-alpha-D-glucosamine <=> UDP-N-acetyl-3-(1-carboxyvinyl)-D-glucosamine + Orthophosphate (R00660, EC 2.5.1.7). Catalysed by UDP-N-acetylglucosamine 1-carboxyvinyltransferase: murA (ACSC9U_19820).
Step 6: UDP-N-acetyl-3-(1-carboxyvinyl)-D-glucosamine <=> UDP-N-acetylmuramate. Reaction R03191 or R03192.

Reaction sequence 7 (genes listed for only part of it):
Step 1: D-Fructose 6-phosphate + D-Glyceraldehyde 3-phosphate <=> D-Erythrose 4-phosphate + D-Xylulose 5-phosphate (R01067, EC 2.2.1.1). Catalysed by transketolase: tkt (ACSC9U_27880).
Step 2: D-Erythrose 4-phosphate + D-Fructose 6-phosphate <=> Sedoheptulose 7-phosphate + D-Glyceraldehyde 3-phosphate. Reaction R08575.
Step 3: Sedoheptulose 7-phosphate + D-Glyceraldehyde 3-phosphate <=> D-Ribose 5-phosphate + D-Xylulose 5-phosphate (R01641, EC 2.2.1.1). Catalysed by transketolase: tkt.
Step 4: D-Xylulose 5-phosphate <=> D-Ribulose 5-phosphate. Reaction R01529.
Step 5: D-Ribulose 5-phosphate <=> D-Ribose 5-phosphate. D-Ribose 5-phosphate <=> D-Ribulose 5-phosphate (R01056, EC 5.3.1.6). Catalysed by ribose 5-phosphate isomerase A: rpiA (ACSC9U_27355).

Reaction sequence 8 (genes listed for only part of it):
Step 1: IMP <=> N6-(1,2-Dicarboxyethyl)-AMP. Reaction R01135.
Step 2: N6-(1,2-Dicarboxyethyl)-AMP <=> AMP. N6-(1,2-Dicarboxyethyl)-AMP <=> Fumarate + AMP (R01083, EC 4.3.2.2). Catalysed by adenylosuccinate lyase: purB.
Step 3: AMP => ADP. Reaction R00127 or R00333.
Step 4: ADP <=> ATP. ATP + NDP <=> ADP + Nucleoside triphosphate (R00331, EC 2.7.4.6). Catalysed by nucleoside-diphosphate kinase: ndk (ACSC9U_01355).

Reaction sequence 9:
Step 1: L-Glutamate <=> gamma-L-Glutamyl-L-cysteine. ATP + L-Glutamate + L-Cysteine <=> ADP + Orthophosphate + gamma-L-Glutamyl-L-cysteine (R00894, EC 6.3.2.2). Catalysed by glutamate---cysteine ligase: gshA (ACSC9U_24035).
Step 2: gamma-L-Glutamyl-L-cysteine <=> Glutathione. ATP + gamma-L-Glutamyl-L-cysteine + Glycine <=> ADP + Orthophosphate + Glutathione (R00497, EC 6.3.2.3). Catalysed by glutathione synthase: gshB (ACSC9U_27720).

Reaction sequence 10:
Step 1: L-Proline <=> (S)-1-Pyrroline-5-carboxylate. L-Proline + Quinone <=> (S)-1-Pyrroline-5-carboxylate + Hydroquinone (R01253, EC 1.5.5.2). Catalysed by RHH-type transcriptional regulator, proline utilization regulon repressor / proline dehydrogenase / delta 1-pyrroline-5-carboxylate dehydrogenase: putA (ACSC9U_14125).
Step 2: (S)-1-Pyrroline-5-carboxylate <=> L-Glutamate 5-semialdehyde. L-Glutamate 5-semialdehyde <=> (S)-1-Pyrroline-5-carboxylate + H2O (R03314). Non-enzymatic.
Step 3: L-Glutamate 5-semialdehyde <=> L-Glutamate. L-Glutamate 5-semialdehyde + NADP+ + H2O <=> L-Glutamate + NADPH + H+ (R13148, EC 1.2.1.88). Catalysed by RHH-type transcriptional regulator, proline utilization regulon repressor / proline dehydrogenase / delta 1-pyrroline-5-carboxylate dehydrogenase: putA.

Reaction sequence 11 (genes listed for only part of it):
Step 1: Acetyl-CoA + Oxaloacetate <=> Citrate. Reaction R00351 (prpC), as in step 1 of reaction sequence 2.
Step 2: Citrate <=> Isocitrate. Reaction R01325 (acnB), as in step 2 of reaction sequence 2. Then: Reaction R01900 (acnB), as in step 2 of reaction sequence 2. Alternatively: Reaction R01324 (acnB), as in step 2 of reaction sequence 2.
Step 3: Isocitrate <=> 2-Oxoglutarate. Reaction R01899 (icd), as in step 3 of reaction sequence 2. Then: Reaction R00268 (icd), as in step 3 of reaction sequence 2. Alternatively: Reaction R00267 (icd), as in step 3 of reaction sequence 2.
Step 4: 2-Oxoglutarate + Enzyme N6-(lipoyl)lysine => [Dihydrolipoyllysine-residue succinyltransferase] S-succinyldihydrolipoyllysine. Reaction R00621 then R03316 or R01700.
Step 5: [Dihydrolipoyllysine-residue succinyltransferase] S-succinyldihydrolipoyllysine => Succinyl-CoA + Enzyme N6-(dihydrolipoyl)lysine. Succinyl-CoA + Enzyme N6-(dihydrolipoyl)lysine <=> CoA + [Dihydrolipoyllysine-residue succinyltransferase] S-succinyldihydrolipoyllysine (R02570, EC 2.3.1.61). Catalysed by 2-oxoglutarate dehydrogenase E2 component (dihydrolipoamide succinyltransferase): odhB (ACSC9U_06130).
Step 6: Enzyme N6-(dihydrolipoyl)lysine <=> Enzyme N6-(lipoyl)lysine. Enzyme N6-(dihydrolipoyl)lysine + NAD+ <=> Enzyme N6-(lipoyl)lysine + NADH + H+ (R07618, EC 1.8.1.4). Catalysed by dihydrolipoyl dehydrogenase: lpdA (ACSC9U_06135), lpdA (ACSC9U_09890).
Step 7: Succinyl-CoA <=> Succinate. ATP + Succinate + CoA <=> ADP + Orthophosphate + Succinyl-CoA (R00405, EC 6.2.1.5). Catalysed by succinyl-CoA synthetase alpha subunit: sucD (ACSC9U_06145); succinyl-CoA synthetase beta subunit: sucC (ACSC9U_06140).
Step 8: Succinate <=> Fumarate. Reaction R02164.
Step 9: Fumarate <=> (S)-Malate. Reaction R01082.
Step 10: (S)-Malate <=> Oxaloacetate. Reaction R00342 or R00361.

Reaction sequence 12 (genes listed for only part of it):
Step 1: L-Glutamyl-tRNA(Glu) <=> (S)-4-Amino-5-oxopentanoate. L-Glutamyl-tRNA(Glu) + NADPH + H+ <=> (S)-4-Amino-5-oxopentanoate + tRNA(Glu) + NADP+ (R04109, EC 1.2.1.70). Catalysed by glutamyl-tRNA reductase: hemA (ACSC9U_00270).
Step 2: (S)-4-Amino-5-oxopentanoate <=> 5-Aminolevulinate. Reaction R02272.
Step 3: 5-Aminolevulinate <=> Porphobilinogen. 2 5-Aminolevulinate <=> Porphobilinogen + 2 H2O (R00036, EC 4.2.1.24). Catalysed by porphobilinogen synthase: hemB (ACSC9U_26840).
Step 4: Porphobilinogen <=> Hydroxymethylbilane. 4 Porphobilinogen + H2O <=> Hydroxymethylbilane + 4 Ammonia (R00084, EC 2.5.1.61). Catalysed by hydroxymethylbilane synthase: hemC (ACSC9U_26720).
Step 5: Hydroxymethylbilane <=> Uroporphyrinogen III. Reaction R03165.
Step 6: Uroporphyrinogen III <=> Precorrin 2. 2 S-Adenosyl-L-methionine + Uroporphyrinogen III <=> 2 S-Adenosyl-L-homocysteine + Precorrin 2 (R03194, EC 2.1.1.107). Catalysed by uroporphyrin-III C-methyltransferase / precorrin-2 dehydrogenase / sirohydrochlorin ferrochelatase: cysG (ACSC9U_08775); uroporphyrin-III C-methyltransferase: cobA (ACSC9U_15525).
Step 7: Precorrin 2 <=> Sirohydrochlorin. Precorrin 2 + NAD+ <=> Sirohydrochlorin + NADH + H+ (R03947, EC 1.3.1.76). Catalysed by uroporphyrin-III C-methyltransferase / precorrin-2 dehydrogenase / sirohydrochlorin ferrochelatase: cysG.
Step 8: Sirohydrochlorin <=> Siroheme. Siroheme + 2 H+ <=> Fe2+ + Sirohydrochlorin (R02864, EC 4.99.1.4). Catalysed by uroporphyrin-III C-methyltransferase / precorrin-2 dehydrogenase / sirohydrochlorin ferrochelatase: cysG.

Reaction sequence 13 (genes listed for only part of it):
Step 1: L-Glutamate <=> L-Glutamyl-tRNA(Glu). Reaction R05578.
Step 2: L-Glutamyl-tRNA(Glu) <=> (S)-4-Amino-5-oxopentanoate. Reaction R04109 (hemA), as in step 1 of reaction sequence 12.
Step 3: (S)-4-Amino-5-oxopentanoate <=> 5-Aminolevulinate. Reaction R02272.
Step 4: 5-Aminolevulinate <=> Porphobilinogen. Reaction R00036 (hemB), as in step 3 of reaction sequence 12.
Step 5: Porphobilinogen <=> Hydroxymethylbilane. Reaction R00084 (hemC), as in step 4 of reaction sequence 12.
Step 6: Hydroxymethylbilane <=> Uroporphyrinogen III. Reaction R03165.
Step 7: Uroporphyrinogen III <=> Coproporphyrinogen III. Uroporphyrinogen III <=> Coproporphyrinogen III + 4 CO2 (R03197, EC 4.1.1.37). Catalysed by uroporphyrinogen decarboxylase: hemE (ACSC9U_23015).
Step 8: Coproporphyrinogen III <=> Protoporphyrinogen IX. Coproporphyrinogen III + Oxygen <=> Protoporphyrinogen IX + 2 CO2 + 2 H2O (R03220, EC 1.3.3.3). Catalysed by coproporphyrinogen III oxidase: hemF (ACSC9U_25585).
Step 9: Protoporphyrinogen IX <=> Protoporphyrin. Reaction R03222 or R09489 or R12605.
Step 10: Protoporphyrin <=> Heme. Reaction R00310.

Reaction sequence 14 (genes listed for only part of it):
Step 1: Oxaloacetate + Propanoyl-CoA <=> 2-Methylcitrate. 2-Methylcitrate + CoA <=> Propanoyl-CoA + Oxaloacetate + H2O (R00931, EC 2.3.3.5). Catalysed by 2-methylcitrate synthase: prpC.
Step 2: 2-Methylcitrate <=> 2-Methyl-trans-aconitate. 2-Methylcitrate <=> 2-Methyl-trans-aconitate + H2O (R11263, EC 4.2.1.117). Catalysed by 2-methylcitrate dehydratase (2-methyl-trans-aconitate forming): acnD (ACSC9U_15585).
Step 3: 2-Methyl-trans-aconitate <=> (Z)-But-2-ene-1,2,3-tricarboxylate (R11264, EC 5.3.3.-). Catalysed by 2-methylaconitate isomerase: prpF (ACSC9U_15580).
Step 4: (Z)-But-2-ene-1,2,3-tricarboxylate <=> (2S,3R)-3-Hydroxybutane-1,2,3-tricarboxylate. (2S,3R)-3-Hydroxybutane-1,2,3-tricarboxylate <=> (Z)-But-2-ene-1,2,3-tricarboxylate + H2O (R04425, EC 4.2.1.99). Catalysed by aconitate hydratase 2 / 2-methylisocitrate dehydratase: acnB.
Step 5: (2S,3R)-3-Hydroxybutane-1,2,3-tricarboxylate <=> Succinate. (2S,3R)-3-Hydroxybutane-1,2,3-tricarboxylate <=> Pyruvate + Succinate (R00409, EC 4.1.3.30). Catalysed by methylisocitrate lyase: prpB (ACSC9U_15595).
Step 6: Succinate <=> Fumarate. Reaction R02164.
Step 7: Fumarate <=> (S)-Malate. Reaction R01082.
Step 8: (S)-Malate <=> Oxaloacetate. Reaction R00342 or R00361.

Reaction sequence 15 (genes listed for only part of it):
Step 1: ADP <=> dADP. Reaction R02017.
Step 2: dADP <=> dATP. ATP + dADP <=> ADP + dATP (R01137, EC 2.7.4.6). Catalysed by nucleoside-diphosphate kinase: ndk.
Step 3: New starting compound: GDP <=> dGDP. Reaction R02019.
Step 4: dGDP <=> dGTP. ATP + dGDP <=> ADP + dGTP (R01857, EC 2.7.4.6). Catalysed by nucleoside-diphosphate kinase: ndk.
Step 5: New starting compound: CDP <=> dCDP. Reaction R02024.
Step 6: dCDP <=> dCTP. ATP + dCDP <=> ADP + dCTP (R02326, EC 2.7.4.6). Catalysed by nucleoside-diphosphate kinase: ndk.
Step 7: New starting compound: UDP <=> dUDP. Reaction R02018.
Step 8: dUDP <=> dUTP. ATP + dUDP <=> ADP + dUTP (R02331, EC 2.7.4.6). Catalysed by nucleoside-diphosphate kinase: ndk.

Reaction sequence 16 (genes listed for only part of it):
Step 1: D-Erythrose 4-phosphate <=> 4-Phospho-D-erythronate. D-Erythrose 4-phosphate + NAD+ + H2O <=> 4-Phospho-D-erythronate + NADH + H+ (R01825, EC 1.2.1.72). Catalysed by D-erythrose 4-phosphate dehydrogenase: epd (ACSC9U_27885).
Step 2: 4-Phospho-D-erythronate <=> 2-Oxo-3-hydroxy-4-phosphobutanoate. Reaction R04210.
Step 3: 2-Oxo-3-hydroxy-4-phosphobutanoate <=> O-Phospho-4-hydroxy-L-threonine. O-Phospho-4-hydroxy-L-threonine + 2-Oxoglutarate <=> 2-Oxo-3-hydroxy-4-phosphobutanoate + L-Glutamate (R05085, EC 2.6.1.52). Catalysed by phosphoserine aminotransferase: serC (ACSC9U_17140).
Step 4: O-Phospho-4-hydroxy-L-threonine <=> 2-Amino-3-oxo-4-phosphonooxybutyrate. O-Phospho-4-hydroxy-L-threonine + NAD+ <=> 2-Amino-3-oxo-4-phosphonooxybutyrate + NADH + H+ (R05681, EC 1.1.1.262). Catalysed by 4-hydroxythreonine-4-phosphate dehydrogenase: pdxA (ACSC9U_28755).
Step 5: 2-Amino-3-oxo-4-phosphonooxybutyrate <=> 3-Amino-2-oxopropyl phosphate. 2-Amino-3-oxo-4-phosphonooxybutyrate <=> 3-Amino-2-oxopropyl phosphate + CO2 (R07406, EC 1.1.1.262). Catalysed by 4-hydroxythreonine-4-phosphate dehydrogenase: pdxA.
Step 6: 3-Amino-2-oxopropyl phosphate <=> Pyridoxine phosphate. Reaction R05838.
Step 7: Pyridoxine phosphate <=> Pyridoxal phosphate. Reaction R00278.

Reaction sequence 17 (genes listed for only part of it):
Step 1: UDP <=> dUDP. Reaction R02018.
Step 2: dUDP <=> dUTP. Reaction R02331 (ndk), as in step 8 of reaction sequence 15.
Step 3: dUTP <=> dUMP. dUTP + H2O <=> dUMP + Diphosphate (R02100, EC 3.6.1.23). Catalysed by dUTP diphosphatase: dut (ACSC9U_26360).
Step 4: dUMP <=> dTMP. Reaction R02101 or R06613.
Step 5: dTMP <=> dTDP. ATP + dTMP <=> ADP + dTDP (R02094, EC 2.7.4.9). Catalysed by dTMP kinase: tmk (ACSC9U_16105).
Step 6: dTDP <=> dTTP. ATP + dTDP <=> ADP + dTTP (R02093, EC 2.7.4.6). Catalysed by nucleoside-diphosphate kinase: ndk.

Reaction sequence 18:
Step 1: Dimethylallyl diphosphate + Isopentenyl diphosphate <=> Geranyl diphosphate. Dimethylallyl diphosphate + Isopentenyl diphosphate <=> Diphosphate + Geranyl diphosphate (R01658, EC 2.5.1.1). Catalysed by geranylgeranyl diphosphate synthase, type II: ispA (ACSC9U_21525).
Step 2: Geranyl diphosphate + Isopentenyl diphosphate <=> trans,trans-Farnesyl diphosphate. Geranyl diphosphate + Isopentenyl diphosphate <=> Diphosphate + trans,trans-Farnesyl diphosphate (R02003, EC 2.5.1.10). Catalysed by geranylgeranyl diphosphate synthase, type II: ispA.
Step 3: trans,trans-Farnesyl diphosphate + Isopentenyl diphosphate <=> Geranylgeranyl diphosphate. trans,trans-Farnesyl diphosphate + Isopentenyl diphosphate <=> Diphosphate + Geranylgeranyl diphosphate (R02061, EC 2.5.1.29). Catalysed by geranylgeranyl diphosphate synthase, type II: ispA.

Reaction sequence 19 (genes listed for only part of it):
Step 1: L-Glutamate <=> N-Acetyl-L-glutamate. Acetyl-CoA + L-Glutamate <=> CoA + N-Acetyl-L-glutamate (R00259, EC 2.3.1.1). Catalysed by amino-acid N-acetyltransferase: argA (ACSC9U_24055).
Step 2: N-Acetyl-L-glutamate <=> N-Acetyl-L-glutamate 5-phosphate. ATP + N-Acetyl-L-glutamate <=> ADP + N-Acetyl-L-glutamate 5-phosphate (R02649, EC 2.7.2.8). Catalysed by acetylglutamate kinase: argB (ACSC9U_26350).
Step 3: N-Acetyl-L-glutamate 5-phosphate <=> N-Acetyl-L-glutamate 5-semialdehyde. N-Acetyl-L-glutamate 5-semialdehyde + Orthophosphate + NADP+ <=> N-Acetyl-L-glutamate 5-phosphate + NADPH + H+ (R03443, EC 1.2.1.38). Catalysed by N-acetyl-gamma-glutamyl-phosphate reductase: argC (ACSC9U_24075).
Step 4: N-Acetyl-L-glutamate 5-semialdehyde <=> N-Acetylornithine. Reaction R02283.
Step 5: N-Acetylornithine <=> L-Ornithine. Reaction R00669 or R02282.

Reaction sequence 20 (genes listed for only part of it):
Step 1: IMP <=> Xanthosine 5'-phosphate. Reaction R01130.
Step 2: Xanthosine 5'-phosphate <=> GMP. ATP + Xanthosine 5'-phosphate + Ammonia <=> AMP + Diphosphate + GMP (R01230, EC 6.3.5.2). Catalysed by GMP synthase (glutamine-hydrolysing): guaA (ACSC9U_01485). Alternatively: ATP + Xanthosine 5'-phosphate + L-Glutamine + H2O <=> AMP + Diphosphate + GMP + L-Glutamate (R01231, EC 6.3.5.2). Catalysed by GMP synthase (glutamine-hydrolysing): guaA.
Step 3: GMP <=> GDP. Reaction R00332.
Step 4: GDP <=> GTP. ATP + GDP <=> ADP + GTP (R00330, EC 2.7.4.6). Catalysed by nucleoside-diphosphate kinase: ndk.

Reaction sequence 21 (genes listed for only part of it):
Step 1: UMP <=> UDP. ATP + UMP <=> ADP + UDP (R00158, EC 2.7.4.22). Catalysed by uridylate kinase: pyrH (ACSC9U_02225).
Step 2: UDP <=> UTP. ATP + UDP <=> ADP + UTP (R00156, EC 2.7.4.6). Catalysed by nucleoside-diphosphate kinase: ndk.
Step 3: UTP <=> CTP. Reaction R00571 or R00573.
Step 4: CTP <=> CDP. ATP + CDP <=> ADP + CTP (R00570, EC 2.7.4.6). Catalysed by nucleoside-diphosphate kinase: ndk.

Reaction sequence 22 (genes listed for only part of it):
Step 1: Glycine + Lipoylprotein <=> [Protein]-S8-aminomethyldihydrolipoyllysine + CO2. Reaction R03425.
Step 2: [Protein]-S8-aminomethyldihydrolipoyllysine + Tetrahydrofolate <=> Dihydrolipoylprotein + 5,10-Methylenetetrahydrofolate + Ammonia (R04125, EC 2.1.2.10). Catalysed by glycine cleavage system T protein (aminomethyltransferase): gcvT (ACSC9U_10160), gcvT (ACSC9U_26985).
Step 3: Dihydrolipoylprotein <=> Lipoylprotein. Dihydrolipoylprotein + NAD+ <=> Lipoylprotein + NADH + H+ (R03815, EC 1.8.1.4). Catalysed by dihydrolipoyl dehydrogenase: lpdA.
Step 4: From the substrate of step 2: Glycine + Tetrahydrofolate <=> Ammonia + 5,10-Methylenetetrahydrofolate. Glycine + Tetrahydrofolate + NAD+ <=> 5,10-Methylenetetrahydrofolate + Ammonia + CO2 + NADH + H+ (R01221, EC 1.4.1.27). Catalysed by dihydrolipoyl dehydrogenase: lpdA; glycine cleavage system T protein (aminomethyltransferase): gcvT.

Reaction sequence 23 (genes listed for only part of it):
Step 1: L-Arginine <=> N2-Succinyl-L-arginine. Succinyl-CoA + L-Arginine <=> CoA + N2-Succinyl-L-arginine (R00832, EC 2.3.1.109). Catalysed by arginine N-succinyltransferase: aruF (ACSC9U_04100), astA (ACSC9U_04105).
Step 2: N2-Succinyl-L-arginine <=> N2-Succinyl-L-ornithine. N2-Succinyl-L-arginine + 2 H2O <=> N2-Succinyl-L-ornithine + CO2 + 2 Ammonia (R04189, EC 3.5.3.23). Catalysed by succinylarginine dihydrolase: astB (ACSC9U_04115).
Step 3: N2-Succinyl-L-ornithine <=> N-Succinyl-L-glutamate 5-semialdehyde. Reaction R04217.
Step 4: N-Succinyl-L-glutamate 5-semialdehyde <=> N-Succinyl-L-glutamate. N-Succinyl-L-glutamate 5-semialdehyde + NAD+ + H2O <=> N-Succinyl-L-glutamate + NADH + H+ (R05049, EC 1.2.1.71). Catalysed by succinylglutamic semialdehyde dehydrogenase: astD (ACSC9U_04110).
Step 5: N-Succinyl-L-glutamate <=> L-Glutamate. Reaction R00411.

Reaction sequence 24 (genes listed for only part of it):
Step 1: 3-Phospho-D-glycerate <=> 3-Phosphonooxypyruvate. Reaction R01513.
Step 2: 3-Phosphonooxypyruvate <=> O-Phospho-L-serine. O-Phospho-L-serine + 2-Oxoglutarate <=> 3-Phosphonooxypyruvate + L-Glutamate (R04173, EC 2.6.1.52). Catalysed by phosphoserine aminotransferase: serC.
Step 3: O-Phospho-L-serine <=> L-Serine. O-Phospho-L-serine + H2O <=> L-Serine + Orthophosphate (R00582, EC 3.1.3.3). Catalysed by phosphoserine phosphatase: serB (ACSC9U_22515); phosphoserine / homoserine phosphotransferase: thrH (ACSC9U_15660).

Reaction sequence 25 (genes listed for only part of it):
Step 1: L-Methionine <=> S-Adenosyl-L-methionine. Orthophosphate + Diphosphate + S-Adenosyl-L-methionine <=> ATP + L-Methionine + H2O (R00177, EC 2.5.1.6). Catalysed by S-adenosylmethionine synthetase: metK (ACSC9U_27860).
Step 2: S-Adenosyl-L-methionine <=> S-Adenosyl-L-homocysteine. Reaction R04858.
Step 3: S-Adenosyl-L-homocysteine <=> L-Homocysteine. S-Adenosyl-L-homocysteine + H2O <=> Adenosine + L-Homocysteine (R00192, EC 3.13.2.1). Catalysed by adenosylhomocysteinase: ahcY (ACSC9U_27815).
Step 4: L-Serine + L-Homocysteine <=> L-Cystathionine. Reaction R01290.

The pathway described above: Metabolic pathways - Pseudomonas solani PSBB082
KEGG pathway psob01100
Class: Pathway map
